One subsystem of blankName (saracardoso/Metabolic_Models), a genome-scale metabolic model of Homo sapiens: 11 reactions and 8 genes.

1. MAR06393
   hydroxide + monodehydroascorbate → dehydroascorbic acid + H2O  (cytosol)
   Evidence: PMID 11160563

2. MAR06394, EC 1.8.5.-
   ascorbate + lipoic acid ⇌ dehydroascorbic acid + dihydrolipoate  (cytosol)
   Evidence: PMID 11160563

3. MAR06396
   dehydroascorbic acid + H+ + NADPH → ascorbate + NADP+  (cytosol)
   Genes: GLRX2 or GLRX

4. MAR08619
   ascorbate + 2 H+ + 2 O2- → dehydroascorbic acid + 2 H2O2  (cytosol) Closed in the default model.

5. MAR08620
   dehydroascorbic acid + 2 GSH → ascorbate + GSSG  (cytosol) Closed in the default model.

6. MAR08621
   dehydroascorbic acid + H2O → 2,3-diketo-L-gulonate  (cytosol) Closed in the default model.

7. MAR08624
   2,3-diketo-L-gulonate + H2O2 → 2 H+ + oxalate + threonate  (cytosol) Closed in the default model.

8. MAR08345
   D-glucurono-6,3-lactone + H2O → glucuronate + H+  (endoplasmic reticulum) Closed in the default model.

9. MAR08346
   H2O + L-gulono-1,4-lactone → H+ + L-gulonate  (endoplasmic reticulum)
   Genes: RGN Closed in the default model.

10. MAR08348
   D-glucurono-6,3-lactone + H+ + NADPH → L-gulono-1,4-lactone + NADP+  (cytosol) Closed in the default model.

11. MAR08349, EC 1.2.1.3
   D-glucurono-6,3-lactone + 2 H2O + NAD+ → D-glucarate + 3 H+ + NADH  (cytosol)
   Genes: ALDH3A2 or ALDH2 or ALDH1B1 or ALDH9A1 or ALDH7A1 Closed in the default model.

Subsystem: Ascorbate and aldarate metabolism